AGORA2 Staphylococcus epidermidis UC7032, a genome-scale metabolic model of Staphylococcus epidermidis UC7032: subsystems with one or two reactions

1. Salicylate hydroxylase (EC 1.14.13.1)
   1-Hydroxy-2-naphthoate + 2 proton + Nicotinamide adenine dinucleotide - reduced + O2 → 1,2-Naphthalenediol + Carbon dioxide + Water + Nicotinamide adenine dinucleotide  (cytosol)
   Genes: L086_RS06725
2. salicylate,NADH:oxygen oxidoreductase (1-hydroxylating, decarboxylating), EC 1.14.13.1
   proton + Nicotinamide adenine dinucleotide - reduced + O2 + Salicylic acid, o-Hydroxybenzoic acid → Catechol + Carbon dioxide + Water + Nicotinamide adenine dinucleotide  (cytosol)
   Genes: L086_RS06725
Subsystem: Polycyclic aromatic hydrocarbon degradation

1. 4-oxalocrotonate tautomerase, EC 5.3.2.6
   2-Hydroxymuconate ⇌ 4-Oxalocrotonate  (cytosol)
   Genes: L086_RS08050
2. 4-carboxymuconolactone decarboxylase, EC 4.1.1.44
   2-Carboxy-2,5-dihydro-5-oxofuran-2-acetate + proton → 5-Oxo-4,5-dihydrofuran-2-acetate + Carbon dioxide  (cytosol)
   Genes: WP_002457485.1
Subsystem: Benzoate degradation

1. 2-Isopentenyl-diphosphate:ATP delta2-isopentenyltransferase
   ATP + Dimethylallyl diphosphate + proton ⇌ Isopentenyladenosine-5-triphosphate + Diphosphate  (cytosol)
   Genes: L086_RS00475 or WP_002457105.1
2. 2-Isopentenyl-diphosphate:ADP delta2-isopentenyltransferase
   ADP + Dimethylallyl diphosphate + proton ⇌ Isopnetenyladenosine-5-diphosphate + Diphosphate  (cytosol)
   Genes: WP_002457105.1 or L086_RS00475
Subsystem: Zeatin biosynthesis

1. D-Arginine:2-oxoglutarate aminotransferase
   2-Oxocarboxylate + D-arginine ⇌ 5-Guanidino-2-oxopentanoate + D-Amino acid + proton  (cytosol)
   Genes: WP_002457845.1
2. D-Ornithine:2-oxoglutarate aminotransferase
   2-Oxocarboxylate + D-ornithinium(1+) ⇌ 5-amino-2-oxopentanoic acid + D-Amino acid + proton  (cytosol)
   Genes: WP_002457845.1
Subsystem: D-Arginine and D-ornithine metabolism

1. (3S)-3-Hydroxyacyl-CoA:NAD+ oxidoreductase
   (Hydroxymethylphenyl)succinyl-CoA + Nicotinamide adenine dinucleotide ⇌ Benzoylsuccinyl-CoA + proton + Nicotinamide adenine dinucleotide - reduced  (cytosol)
   Genes: WP_020363049.1 or L086_RS06940 or L086_RS02965
2. 4-Carboxymethyl-4-methylbut-2-en-1,4-olide methylmutase
   4-Methylmuconolactone ⇌ 3-Methylmuconolactone  (cytosol)
   Genes: WP_038812508.1
Subsystem: Toluene degradation

1. 4-Nitrophenyl phosphate phosphohydrolase, EC 3.1.3.1, 3.1.3.2, 3.1.3.41
   4-nitrophenyl phosphate(2-) + Water → proton + hydrogenphosphate + 4-Hydroxynitrobenzene, p-Nitrophenol  (cytosol)
   Genes: WP_038812679.1 or L086_RS06400 or WP_038812714.1
2. Acylamide aminohydrolase, EC 3.5.1.4
   Benzamide + Water → benzoate + Ammonium  (cytosol)
   Genes: L086_RS06270
Subsystem: Aminobenzoate degradation

1. D-arabino-3-Hexulose 6-phosphate formaldehyde-lyase, EC 4.1.2.43
   formaldehyde + D-ribulose 5-phosphate(2-) ⇌ D-arabino-6-Phospho-hex-3-ulose  (cytosol)
   Genes: L086_RS02585
2. 6-phospho-3-hexuloisomerase, EC 5.3.1.27
   D-arabino-6-Phospho-hex-3-ulose ⇌ D-Fructose 6-phosphate  (cytosol)
   Genes: L086_RS02590
Subsystem: Methane metabolism

1. UDP-apiose:apigenin 7-O-beta-D-glucoside 2-O-beta-D-apiofuranosyltransferase
   Apigenin 7-O-beta-D-glucoside + UDP-apiose ⇌ Apigenin 7-O-[beta-D-apiosyl-(1->2)-beta-D-glucoside] + proton + UDP  (cytosol)
   Genes: L086_RS01540
2. sucrose hydrolyzing enzyme, EC 3.2.1.26
   Water + Sucrose → D-Fructose + D-glucose  (cytosol)
   Genes: WP_002475210.1
Subsystem: Plant polysaccharide degradation

1. CMP-N-acetylneuraminate:alpha-N-acetylneuraminyl-2,3-beta-D-galactoside alpha-2,8-N-acetylneuraminyltransferase
   CMP-N-acetyl-beta-neuraminate(2-) + alpha-N-acetylneuraminosyl-(2->3)-beta-D-galactosyl-(1->4)-beta-D-glucosylceramide(1-) ⇌ CMP + GD3 + proton  (cytosol)
   Genes: L086_RS00975
2. CMP-N-acetylneuraminate:alpha-N-acetylneuraminyl-2,3-beta-D-galactoside alpha-2,8-N-acetylneuraminyltransferase
   alpha-N-Acetylneuraminyl-2,3-beta-D-galactosyl-R + CMP-N-acetyl-beta-neuraminate(2-) ⇌ alpha-N-Acetylneuraminyl-2,8-alpha-N-acetylneuraminyl-2,3-beta-D- galactosyl-R + CMP + proton  (cytosol)
   Genes: L086_RS00975
Subsystem: N-glycan degradation

1. 17-O-acetylnorajmaline:NADP+ oxidoreductase
   17-O-Acetylnorajmaline + Nicotinamide adenine dinucleotide phosphate ⇌ 1,2-Dihydrovomilenine + 2 proton + Nicotinamide adenine dinucleotide phosphate - reduced  (cytosol)
   Genes: WP_038812669.1
Subsystem: Indole alkaloid biosynthesis

1. biuret amidohydrolase
   Biuret + Water ⇌ Allophanate + Ammonium  (cytosol)
   Genes: WP_038812522.1 or L086_RS08280 or L086_RS03660
2. Biuret amidohydrolase
   Biuret + Water + proton ⇌ Carbon dioxide + Ammonium + Urea  (cytosol)
   Genes: L086_RS03660 or WP_038812522.1 or L086_RS08280
Subsystem: Atrazine degradation

1. (3S)-citryl-CoA oxaloacetate-lyase (acetyl-CoA-forming)
   (3S)-Citryl-CoA ⇌ Acetyl-CoA + proton + Oxaloacetate  (cytosol)
   Genes: WP_038812352.1 or L086_RS10635
2. methyloxaloacetate carboxy-lyase (2-oxobutanoate-forming)
   2-Oxobutanoate + Carbon dioxide ⇌ proton + Methyloxaloacetate  (cytosol)
   Genes: WP_002469363.1 or L086_RS04615
Subsystem: C5-branched dibasic acid metabolism

1. Cytochrome Cbb3 oxidase (Ubiquinol), EC 1.10.3.10
   4 proton [cytosol] + 0.5 O2 [cytosol] + Ubiquinol-8 [cytosol] → Water [cytosol] + 4 proton [extracellular space] + Ubiquinone-8 [cytosol]
   Genes: 1327991.3.570_10.peg or 1327991.3.571_9.peg or 1327991.3.572_11.peg or 1327991.3.573_12.peg
2. Inorganic Diphosphatase, EC 3.6.1.1
   Water + Diphosphate → proton + 2 hydrogenphosphate  (cytosol)
   Genes: WP_002458565.1 or L086_RS09800
Subsystem: Oxidative phosphorylation

1. 3alpha,7alpha,24-trihydroxy-5beta-cholestanoyl-CoA oxidoreductase (NAD)
   25(S)-trihydroxycoprostanoyl-CoA + Nicotinamide adenine dinucleotide ⇌ 3a,7a-Dihydroxy-5b-24-oxocholestanoyl-CoA + proton + Nicotinamide adenine dinucleotide - reduced  (cytosol)
   Genes: L086_RS06940 or WP_020363049.1 or L086_RS02965
Subsystem: Steroid metabolism

1. 2,3-Dimethylmalate pyruvate-lyase
   2,3-Dimethylmalate ⇌ Propionate + Pyruvate  (cytosol)
   Genes: menB [WP_001831706.1]
Subsystem: Nicotine degradation

1. glutamyl-tRNA reductase, EC 1.2.1.70
   L-Glutamyl-tRNA(Glu) + proton + Nicotinamide adenine dinucleotide phosphate - reduced → L-Glutamate 1-semialdehyde + Nicotinamide adenine dinucleotide phosphate + tRNA (Glu)  (cytosol)
   Genes: L086_RS01655 or WP_002457801.1
2. Glutamyl-tRNA synthetase, EC 6.1.1.17
   ATP + L-glutamate + tRNA (Glu) → AMP + L-Glutamyl-tRNA(Glu) + Diphosphate  (cytosol)
   Genes: L086_RS02355
Subsystem: tRNA Charging

1. geranial:NAD+ oxidoreductase
   Water + Nicotinamide adenine dinucleotide + trans-Citral ⇌ Geranic acid + 2 proton + Nicotinamide adenine dinucleotide - reduced  (cytosol)
   Genes: WP_002487000.1 or L086_RS10140
2. 3-hydroxy-5-methylhex-4-enoyl-CoA:NAD+ oxidoreductase
   3-Hydroxy-5-methylhex-4-enoyl-CoA + Nicotinamide adenine dinucleotide ⇌ 5-Methyl-3-oxo-4-hexenoyl-CoA + proton + Nicotinamide adenine dinucleotide - reduced  (cytosol)
   Genes: L086_RS06940 or WP_020363049.1 or L086_RS02965
Subsystem: Geraniol degradation

1. Glutathione Peroxidase, EC 1.11.1.9
   5(S)-HPETE(1-) + 2 Reduced glutathione → 5(S)-HETE + Oxidized glutathione + Water  (cytosol)
   Genes: WP_002447025.1 or WP_002446329.1
Subsystem: Arachidonic acid metabolism

1. 24-Hydroxycholesterol 7Alpha-Hydroxylase, EC 1.14.13.99
   proton + Nicotinamide adenine dinucleotide phosphate - reduced + O2 + (24S)-24-hydroxycholesterol → Water + Nicotinamide adenine dinucleotide phosphate + (24S)-7alpha,24-dihydroxycholesterol  (cytosol)
   Genes: L086_RS02510
2. Alcohol Dehydrogenase Bile Acid Biosynthesis
   Nicotinamide adenine dinucleotide + 5beta-cholestane-3alpha,7alpha,26-triol ⇌ proton + Nicotinamide adenine dinucleotide - reduced + 3alpha,7alpha-dihydroxy-5beta-cholestan-26-al  (cytosol)
   Genes: L086_RS11155 or WP_002500882.1 or L086_RS08700 or WP_002458223.1
Subsystem: Bile acid synthesis

1. isochorismatase, EC 3.3.2.1
   Water + Isochorismate → 2,3-Dihydro-2,3-dihydroxybenzoate + Pyruvate  (cytosol)
   Genes: WP_002447473.1
Subsystem: Biosynthesis of siderophore group nonribosomal peptides

1. 3-deoxy-manno-octulosonate cytidylyltransferase, EC 2.7.7.38
   CTP + 3-Deoxy-D-manno-2-octulosonate → CMP-3-deoxy-D-manno-octulosonate + Diphosphate  (cytosol)
   Genes: L086_RS03435 or EQW00_RS07940 [WP_001829499.1]
Subsystem: Lipopolysaccharide biosynthesis

1. 3-Sulfoalanine Carboxy-Lyase, EC 4.1.1.15, 4.1.1.29
   L-cysteate(1-) + proton → Carbon dioxide + Taurine  (cytosol)
   Genes: L086_RS07400
2. L-arginine:taurine amidinotransferase
   L-arginine + Taurine ⇌ Ornithine + Taurocyamine  (cytosol)
   Genes: WP_002446727.1 or L086_RS05350
Subsystem: Taurine and hypotaurine metabolism

1. [Protein]-L-serine epimerase
   Protein serine ⇌ [Protein]-D-serine  (cytosol)
   Genes: WP_002446215.1 or L086_RS03875
2. ATP:protein-L-histidine N(pi)-phosphotransferase
   ATP + Protein histidine → ADP + proton + Protein N-pros-phosphohistidine  (cytosol)
   Genes: L086_RS05060 or WP_038812787.1
Subsystem: Histone phosphorylation

1. cis-2-Methyl-5-isopropylhexa-2,5-dienal dehydrogenase
   cis-2-Methyl-5-isopropylhexa-2,5-dienal + Water + Nicotinamide adenine dinucleotide ⇌ cis-2-Methyl-5-isopropylhexa-2,5-dienoic acid + 2 proton + Nicotinamide adenine dinucleotide - reduced  (cytosol)
   Genes: WP_002487000.1 or L086_RS10140
2. trans-2-Methyl-5-isopropylhexa-2,5-dienal dehydrogenase
   Water + Nicotinamide adenine dinucleotide + trans-2-Methyl-5-isopropylhexa-2,5-dienal ⇌ 2 proton + Nicotinamide adenine dinucleotide - reduced + trans-2-Methyl-5-isopropylhexa-2,5-dienoic acid  (cytosol)
   Genes: WP_002487000.1 or L086_RS10140
Subsystem: Limonene and pinene degradation

1. nitric oxide dioxygenase, EC 1.14.12.17
   Nicotinamide adenine dinucleotide - reduced + 2 Nitric oxide + 2 O2 → proton + Nicotinamide adenine dinucleotide + 2 Nitrate  (cytosol)
   Genes: 1327991.3.69_87.peg
2. nitric oxide dioxygenase, EC 1.14.12.17
   Nicotinamide adenine dinucleotide phosphate - reduced + 2 Nitric oxide + 2 O2 → proton + Nicotinamide adenine dinucleotide phosphate + 2 Nitrate  (cytosol)
   Genes: 1327991.3.69_87.peg
Subsystem: Nitrogen metabolism

1. (Z)-phenylacetaldehyde-oxime hydro-lyase
   (Z)-Phenylacetaldehyde oxime ⇌ Benzyl cyanide + Water  (cytosol)
   Genes: WP_002476122.1 or L086_RS00060 or WP_002458690.1 or WP_038812474.1
Subsystem: Cyanoamino acid metabolism

1. RE1944, EC 2.3.1.65
   ATP + Lipoate ⇌ lipoyl-AMP(1-) + Diphosphate  (cytosol)
   Genes: L086_RS03970
Subsystem: Lipoate metabolism

1. (R)-reticuline:NADP+ oxidoreductase
   1,2-Dehydroreticulinium + Nicotinamide adenine dinucleotide phosphate - reduced ⇌ Nicotinamide adenine dinucleotide phosphate + (R)-Reticuline  (cytosol)
   Genes: WP_002486855.1
2. S-Adenosyl-L-methionine:unsaturated-phospholipid methyltransferase
   S-Adenosyl-L-methionine + Phospholipid olefinic fatty acid ⇌ S-Adenosyl-L-homocysteine + proton + Phospholipid methylene fatty acid  (cytosol)
   Genes: L086_RS10490
Subsystem: Isoquinoline alkaloid biosynthesis

1. triphosphoribosyl-dephospho-CoA synthase
   ATP + Dephospho-CoA + proton ⇌ Adenine + 2-(5-triphosphoribosyl)-3-dephospho-CoA  (cytosol)
   Genes: upp [WP_001829916.1] or L086_RS03740 or L086_RS00230
2. Peptide-methionine thioredoxin-disulfide S-oxidoreductase
   Water + Peptide-L-methionine + Oxidized thioredoxin ⇌ Peptide-L-methionine (R)-S-oxide + Reduced thioredoxin  (cytosol)
   Genes: L086_RS10295
Subsystem: Others